One subsystem of AGORA2 Streptococcus pyogenes A20, a genome-scale metabolic model of Streptococcus pyogenes A20, version 2.01: 6 reactions.

1. Cobinamide adenyltransferase, EC 2.5.1.17
   ATP + Cobinamide + H+ <-> Adenosyl cobinamide + triphosphate(5-)  (cytosol)

2. Adenosyl cobinamide kinase, EC 2.7.1.156
   Adenosyl cobinamide + ATP -> Adenosyl cobinamide phosphate + ADP + H+  (cytosol)

3. Adenosyl cobinamide phosphate guanyltransferase, EC 2.7.1.156
   Adenosyl cobinamide phosphate + GTP + H+ -> Adenosine-GDP-cobinamide + Diphosphate  (cytosol)

4. Adenosylcobalamin 5-phosphate synthase, EC 3.1.3.73
   Adenosine-GDP-cobinamide + N1-(alpha-D-ribosyl)-5,6-dimethylbenzimidazole -> Adenosylcobalamin + GMP + H+  (cytosol)

5. Oxygen Independent coproporphyrinogen-III oxidase, EC 1.3.99.22
   2 S-Adenosyl-L-methionine + Coproporphyrinogen III -> 2 CO2 + 2 5-Deoxyadenosine + 2 L-methionine + Protoporphyrinogen IX  (cytosol)

6. alpha-ribazole 5-phosphate phosphatase, EC 3.1.3.-
   N1-(5-Phospho-alpha-D-ribosyl)-5,6-dimethylbenzimidazole + H2O -> phosphate + N1-(alpha-D-ribosyl)-5,6-dimethylbenzimidazole  (cytosol)

Subsystem: Vitamin B12 metabolism